2702.157 (emmamglass/bacterialvaginosis_interactions), a genome-scale metabolic model of Gardnerella vaginalis: subsystems with one or two reactions
The model file names no subsystems; reactions are grouped by the subsystem or pathway that their identifiers have in BiGG, VMH, KEGG or MetaCyc, so a group may be only a fragment of its pathway.
The model names genes by KEGG entries, such as gvg:HMPREF0421_21031. These are probably homologs, not this organism's own genes.

superpathway of seleno-compound metabolism
- Selenide + O-Acetyl-L-serine ⇌ Selenocysteine + Acetate in the cytosol. O3-Acetyl-L-serine acetate-lyase (adding hydrogen sulfide) (EC 2.5.1.47), encoded by gvg:HMPREF0421_21031 or pfla:Pflav_073950.

Inositol phosphate metabolism
- H2O + Inositol 1-phosphate → Phosphate + L-Inositol in the cytosol. 1D-myo-Inositol 1-phosphate phosphohydrolase (EC 3.1.3.25), encoded by gva:HMPREF0424_0896.
- Inositol 4-phosphate + H2O → Phosphate + L-Inositol in the cytosol. 1D-myo-Inositol 4-phosphate phosphohydrolase (EC 3.1.3.25), encoded by gva:HMPREF0424_0896.

Phenylpropanoid biosynthesis
- beta-D-Glucosyl-2-coumarinate + H2O ⇌ beta-D-Glucose + 2-Coumarinate in the cytosol. Beta-D-Glucosyl-2-Coumarinate Glucohydrolase (EC 3.2.1.21), encoded by noa:BKM31_32915 or now:GBF35_11770.

Biosynthesis of ansamycins
- ribose-5-phosphate + Aminofructose 6-phosphate ⇌ Iminoerythrose 4-phosphate + Sedoheptulose7-phosphate in the cytosol. 1-deoxy-1-imino-D-erythrose 4-phosphate synthase (EC 2.2.1.1), encoded by apv:Apar_0129 or gva:HMPREF0424_0902.

Styrene degradation
- Acrylamide + H2O → Acrylate + NH3 in the cytosol. Acrylamidase (EC 3.5.1.4), encoded by vei:Veis_0353 or lagg:B0E33_10030.

Tryptophan metabolism
- Indole-3-acetamide + H2O → Indoleacetate + NH3 in the cytosol. Indole Acetamide Hydrolase (EC 3.5.1.4), encoded by vei:Veis_0353 or lagg:B0E33_10030.
- Serotonin + Acetyl-CoA → N-Acetylserotonin + CoA + H+ in the cytosol. Acetyl-CoA:aralkylamine N-acetyltransferase (EC 2.3.1.87), encoded by sff:FOB90_08355.

Ubiquinone and other terpenoid-quinone biosynthesis
- L-Tyrosine + 2-Oxoglutarate ⇌ p-hydroxyphenylpyruvate + L-Glutamate in the cytosol. Tyrosine Transaminase (EC 2.6.1.1, 2.6.1.5, 2.6.1.57), encoded by gva:HMPREF0424_1220 or gva:HMPREF0424_0235.
- 1-4-Dihydroxy-2-naphthoate + Phytyl diphosphate → Demethylphylloquinone + CO2 + PPi + 2 H+ in the cytosol. rxn04673 (EC 2.5.1.-), encoded by gva:HMPREF0424_0615.

Ascorbate and aldarate metabolism
- L-Ascorbate + Protein N-pros-phosphohistidine ⇌ L-Ascorbate 6-phosphate + Protein histidine in the cytosol. rxn07486 (EC 2.7.1.69), encoded by gva:HMPREF0424_0633 or gva:HMPREF0424_1266 or gva:HMPREF0424_1264 or gva:HMPREF0424_1267.

enterobacterial common antigen biosynthesis
- UDP-N-acetylglucosamine + Undecaprenylphosphate ⇌ UMP + Undecaprenyl diphospho N-acetyl-glucosamine in the cytosol. Udp-N-Acetyl-D-Glucosamine:Undecaprenyl-Phosphate N-Acetyl-D-Glucosamine Phosphotransferase (EC 2.7.8.33), encoded by gva:HMPREF0424_1083.

molybdenum cofactor biosynthesis
- Molybdopterin + ATP ⇌ 5'-O-{[({[(5aR,8R,9aR)-2-amino-4-oxo-6-sulfanyl-7-sulfido-3,5,5a,8,9a,10-hexahydro-4H-pyrano[3,2-g]pteridin-8-yl]methoxy}phosphinato)oxy]phosphinato}adenosine + PPi in the cytosol. ATP:molybdopterin adenylyltransferase (EC 2.7.7.75), encoded by bbay:A4V04_07180.
- Molybdate + H+ + 5'-O-{[({[(5aR,8R,9aR)-2-amino-4-oxo-6-sulfanyl-7-sulfido-3,5,5a,8,9a,10-hexahydro-4H-pyrano[3,2-g]pteridin-8-yl]methoxy}phosphinato)oxy]phosphinato}adenosine ⇌ Mo-molybdopterin + H2O + AMP in the cytosol. Adenylyl-Molybdopterin:Molybdate Molybdate Transferase (Amp-Forming) (EC 2.10.1.1), encoded by aai:AARI_04680 or iva:Isova_2221.

Aminoacyl-tRNA biosynthesis
- Glu-tRNA(Gln) + H2O + ATP + L-Glutamine ⇌ Gln-tRNA(Gln) + ADP + Phosphate + L-Glutamate + H+ in the cytosol. Glu-Trna(Gln):L-Glutamine Amido-Ligase(Adp-Forming) (EC 6.3.5.7), encoded by gva:HMPREF0424_0105 or gvg:HMPREF0421_20065 or nac:AQV86_03005 or gvg:HMPREF0421_20063.
- Asn-tRNA(Asn) + ADP + Phosphate + L-Glutamate + 2 H+ ⇌ Asp-tRNA(Asn) + H2O + ATP + L-Glutamine in the cytosol. Asp-tRNA(Asn):L-glutamine amido-ligase (ADP-forming) (EC 6.3.5.6), encoded by gva:HMPREF0424_0105 or gvg:HMPREF0421_20065 or nac:AQV86_03005 or gvg:HMPREF0421_20063.

ribose phosphorylation
- Ribose ⇌ beta-D-Ribofuranose in the cytosol. D-Ribose Pyranase (EC 5.-.-.-, 5.4.99.-, 5.4.99.62), encoded by gva:HMPREF0424_1335.

Chloroalkane and chloroalkene degradation
- Ethyne + H2O + ATP + H+ + Reducedferredoxin ⇌ Ethylene + ADP + Phosphate + Oxidizedferredoxin in the cytosol. Reduced Ferredoxin:Acetylene Oxidoreductase (Atp-Hydrolysing) (EC 1.18.6.1), encoded by mdv:C5Q96_04625 or con:TQ29_04800.
- cis-3-Chloro-2-propene-1-ol + NAD ⇌ cis-3-Chloroallyl aldehyde + NADH + H+ in the cytosol. cis-3-Chloro-2-propene-1-ol:NAD+ oxidoreductase (EC 1.1.1.1), encoded by gva:HMPREF0424_0254.

Pentose and glucuronate interconversions
- UTP + Glucose-1-phosphate ⇌ UDP-glucose + PPi in the cytosol. GALU (EC 2.7.7.9), encoded by gva:HMPREF0424_0790.

Butanoate metabolism
- 4-Oxobutanoate + NADH + H+ ⇌ 4-Hydroxybutanoate + NAD in the cytosol. 4-Hydroxybutanoate:NAD+ oxidoreductase (EC 1.1.1.61, 1.2.1.16), encoded by gva:HMPREF0424_0561.
- Butanal + NAD + CoA ⇌ Butyryl-CoA + NADH + H+ in the cytosol. butanal dehydrogenase (EC 1.2.1.10, 1.2.1.57, 1.2.1.87), encoded by gva:HMPREF0424_0254.

Naphthalene degradation
- (2-Naphthyl)methanol + NAD ⇌ 2-Naphthaldehyde + NADH + H+ in the cytosol. Alcohol:Nad+ Oxidoreductase (EC 1.1.1.1), encoded by gva:HMPREF0424_0254.
- 1-Naphthalenemethanol + NAD ⇌ 1-Naphthaldehyde + NADH + H+ in the cytosol. 1-Hydroxymethylnaphthalene:Nad+ Oxidoreductase (EC 1.1.1.1), encoded by gva:HMPREF0424_0254.

Fatty Acid Degradation
- 1-Alcohol + NAD ⇌ RCHO + NADH + H+ in the cytosol. primary_alcohol:NAD+ oxidoreductase (EC 1.1.1.1, 1.1.1.71), encoded by gva:HMPREF0424_0254.
- 2 Acetyl-CoA ⇌ CoA + Acetoacetyl-CoA in the cytosol. Acetyl-Coa C-Acyltransferase, Putative / 3-Ketoacyl-Coa Thiolase, Putative (EC 2.3.1.9), encoded by gva:HMPREF0424_0362.

Sulfur metabolism
- Alkanesulfonate + O2 + FMNH2 ⇌ FMN + H2O + Sulfite + RCHO in the cytosol. alkanesulfonate, reduced-FMN:oxygen oxidoreductase (EC 1.14.14.5), encoded by pam:PANA_1376.

D-Alanine metabolism
- L-Alanine ⇌ D-Alanine in the cytosol. ALAR (EC 5.1.1.1), encoded by gva:HMPREF0424_1052 or rrs:RoseRS_2559 or coa:DR71_1499.
- ATP + 2 D-Alanine → ADP + Phosphate + H+ + Ala-Ala in the cytosol. ALAALAr (EC 6.3.2.4), encoded by gva:HMPREF0424_1233.

Butirosin and neomycin biosynthesis
- NADPH + FMN + H+ ⇌ NADP + FMNH2 in the cytosol. FMN reductase (EC 1.5.1.-, 1.5.1.29, 1.5.1.38), encoded by gvg:HMPREF0421_20229.

glycerol degradation V
- Glycerone + Phosphoenolpyruvate → Pyruvate + Glycerone-phosphate in the cytosol. Phosphoenolpyruvate:glycerone phosphotransferase (EC 2.7.1.121), encoded by acta:C1701_17790.

N-Glycan biosynthesis
- Dolichyl phosphate + H+ + GDP-mannose ⇌ Dolichyl phosphate D-mannose + GDP in the cytosol. GDPmannose:dolichyl-phosphate O-beta-D-mannosyltransferase (EC 2.4.1.83), encoded by mag:amb1082 or nsr:NS506_07821.

Biotin metabolism
- BIOT + ATP → Biotinyl-5-AMP + PPi in the cytosol. Biotin:CoA ligase (AMP-forming) (EC 6.2.1.11, 6.3.4.10, 6.3.4.11), encoded by wci:WS105_0555 or gva:HMPREF0424_1201.
- Apo-[carboxylase] + Biotinyl-5-AMP ⇌ Holo-[carboxylase] + AMP + 2 H+ in the cytosol. Biotinyl-5'-AMP:apo-[carboxylase] ligase (AMP-forming) (EC 6.3.4.10, 6.3.4.11, 6.3.4.15), encoded by wci:WS105_0555 or gva:HMPREF0424_1201.

Glyoxylate and dicarboxylate metabolism
- H2O + 10-Formyltetrahydrofolate ⇌ Formate + H+ + Tetrahydrofolate in the cytosol. Formyltetrahydrofolate Hydrolase (EC 3.5.1.10), encoded by sali:L593_08190.
- 2-Phosphoglycolate + H2O → Glycolate + Phosphate in the cytosol. Phosphoglycolate Phosphatase, Glyoxysomal (EC 3.1.3.18), encoded by cter:A606_04300 or gva:HMPREF0424_0795.

Synthesis and degradation of ketone bodies
- Acetoacetyl-CoA + H2O + Acetyl-CoA → HMG-CoA + CoA + H+ in the cytosol. Hydroxymethylglutaryl Coa Synthase, Mitochondrial (EC 2.3.3.10, 4.1.3.5), encoded by gva:HMPREF0424_0359.

Limonene and pinene degradation
- (4S,7R)-4-Isopropenyl-7-methyl-2-oxo-oxepanone + H2O → (3S)-6-Hydroxy-3-isopropenyl-heptanoate + H+ in the cytosol. 4-isopropenyl-7-methyloxepan-2-one lactonohydrolase (EC 3.1.1.83), encoded by lmoi:VV02_08280.

Caprolactam degradation
- 2-Oxepanone + H2O → 6-Hydroxyhexanoate + H+ in the cytosol. epsilon-Caprolactone lactonohydrolase (EC 3.1.1.-, 3.1.1.17), encoded by lmoi:VV02_08280.

Biosynthesis of unsaturated fatty acids
- 3-Oxostearoyl-CoA + NADPH + H+ ⇌ 3-Hydroxystearoyl-CoA + NADP in the cytosol. rxn07573 (EC 1.1.1.-), encoded by dwd:DSCW_59060.

Histidine metabolism
- imidazole acetol-phosphate + L-Glutamate ⇌ L-histidinol-phosphate + 2-Oxoglutarate in the cytosol. 5-Amino-2-oxopentanoate:2-oxoglutarate aminotransferase (EC 2.6.1.9), encoded by gva:HMPREF0424_0235.

Steroid hormone biosynthesis
- Estrone 3-sulfate + H2O → Estrone + Sulfate + H+ in the cytosol. Estrone 3-sulfate sulfohydrolase (EC 3.1.6.1, 3.1.6.2), encoded by vir:X953_15095.

Chlorocyclohexane and chlorobenzene degradation
- Chloroacetic acid + H2O ⇌ Cl- + H+ + Glycolate in the cytosol. Chloroacetic acid halidohydrolase (EC 3.8.1.2, 3.8.1.3), encoded by gva:HMPREF0424_0848.

Glycosphingolipid biosynthesis - ganglio series
- GM2 + H2O ⇌ N-Acetyl-beta-D-galactosamine + GM3 in the cytosol. N-Acetyl-D-galactosaminyl-(N-acetylneuraminyl)-D-galactosyl-D- glucosylceramide N-acetylhexosaminohydrolase (EC 3.2.1.52), encoded by vig:BKP57_05100.

cyanate degradation
- H+ + H2CO3 ⇌ H2O + CO2 in the cytosol. Carbonic acid hydro-lyase (EC 4.2.1.1), encoded by gva:HMPREF0424_0017.

Glutathione metabolism
- R-S-Cysteinylglycine + H2O ⇌ R-S-Alanine + Glycine in the cytosol. Cytosol Aminopeptidase (EC 3.4.11.1, 3.4.11.2, 3.4.11.23), encoded by gva:HMPREF0424_1149.
- Cys-Gly + H2O ⇌ Glycine + L-Cysteine in the cytosol. L-cysteinylglycine dipeptidase (EC 3.4.11.1, 3.4.11.2, 3.4.11.23), encoded by gva:HMPREF0424_1149.

Fatty acid elongation
- Acetyl-CoA + Butyryl-CoA ⇌ 3-Oxohexanoyl-CoA + CoA in the cytosol. Acetyl-Coa C-Acyltransferase, Putative / 3-Ketoacyl-Coa Thiolase, Putative (EC 2.3.1.16, 2.3.1.9), encoded by gva:HMPREF0424_0362.

hypotaurine degradation
- Hypotaurine + Pyruvate ⇌ 2-sulfinoacetaldehyde + L-Alanine in the cytosol. rxn42436_c (EC 2.6.1.77), no gene assigned.
- H2O + 2-sulfinoacetaldehyde ⇌ Acetaldehyde + Sulfite in the cytosol. rxn44232_c, no gene assigned.

superpathay of heme b biosynthesis from glutamate
- 3 O2 + ProtoporphyrinogenIX ⇌ 3 H2O2 + Protoporphyrin in the cytosol. HemG (EC 1.3.3.4), no gene assigned.

L-methionine biosynthesis IV (archaea)
- 2 Reduced-ferredoxins + 3 H+ + H2S + L-Aspartate4-semialdehyde ⇌ 2 Oxidized-ferredoxins + H2O + Homocysteine in the cytosol. rxn41427_c (EC 2.8.1.m), no gene assigned.

L-proline biosynthesis II (from arginine)
- H2O + 2 H+ + Citrulline ⇌ CO2 + NH3 + Ornithine in the cytosol. L-Citrulline N5-carbamoyldihydrolase (EC 3.5.1.20), no gene assigned.

glycogen degradation I
- Phosphate + Maltotetraose ⇌ Glucose-1-phosphate + Amylotriose in the cytosol. Maltodextrin Phosphorylase (EC 2.4.1.1), no gene assigned.
- Amylotriose + H2O ⇌ Maltose + ALPHA-D-GLUCOSE in the cytosol. RXN0-5183 (EC 3.2.1.20), no gene assigned.

archaetidylserine and archaetidylethanolamine biosynthesis
- 8 NAD(P)+ + (2S)-2,3-bis{[(3R,7R,11R)-3,7,11,15-tetramethylhexadecyl]oxy}propyl phosphate ⇌ 2,3-Bis-O-(geranylgeranyl)glycerol 1-phosphate + 8 NADH-P-OR-NOP + 8 H+ in the cytosol. rxn46348_c (EC 1.3.1.101), no gene assigned.
- 16 Oxidized-ferredoxins + (2S)-2,3-bis{[(3R,7R,11R)-3,7,11,15-tetramethylhexadecyl]oxy}propyl phosphate ⇌ 16 H+ + 2,3-Bis-O-(geranylgeranyl)glycerol 1-phosphate + 16 Reduced-ferredoxins in the cytosol. rxn45744_c, no gene assigned.

superpathway of phospholipid biosynthesis I (bacteria)
- Glycerol-3-phosphate + strcoa ⇌ 1-octadecanoyl-sn-glycerol 3-phosphate + CoA in the cytosol. Acyl-Coa:Sn-Glycerol-3-Phosphate 1-O-Acyltransferase (EC 2.3.1.15), no gene assigned.

fructoselysine and psicoselysine degradation
- ATP + fructoselysine ⇌ Fructoselysine 6-phosphate + ADP + H+ in the cytosol. rxn11510 (EC 2.7.1.-, 2.7.1.218), no gene assigned.

assimilatory sulfate reduction II
- 3 H2O + H2S + 6 Oxidized-ferredoxins ⇌ 6 H+ + Sulfite + 6 Reduced-ferredoxins in the cytosol. SULFITE-REDUCTASE-FERREDOXIN-RXN (EC 1.8.7.1), no gene assigned.

superpathway of ergosterol biosynthesis I
- 2 Farnesyldiphosphate + NADH-P-OR-NOP ⇌ 2 PPi + H+ + Supraene + NAD(P)+ in the cytosol. squalene synthase (EC 2.5.1.21), no gene assigned.

indole-3-acetate degradation
- O2 + 3 H+ + Anthranilate + NADH-P-OR-NOP ⇌ CO2 + NH3 + Catechol + NAD(P)+ in the cytosol. Anthranilate Hydroxylase (EC 1.14.12.1), no gene assigned.

pyoverdine I biosynthesis
- 2 N5-formyl-N5-hydroxy-L-ornithine + L-Glutamate + L-Lysine + L-Arginine + 2 L-Serine + L-Tyrosine + 2 L-Threonine + L-2,4-Diaminobutyrate ⇌ ferribactin + 12 H2O in the cytosol. RXN-11126, no gene assigned.
- 11 ATP + L-Glutamate + L-Lysine + L-Arginine + 2 L-Serine + L-Tyrosine + 2 L-Threonine + L-2,4-Diaminobutyrate + 2 N5-formyl-N5-hydroxy-L-ornithine ⇌ H2O + 11 PPi + 11 AMP + 22 H+ + ferribactin in the cytosol. rxn42091_c, no gene assigned.

Carotenoid biosynthesis
- Dehydrosqualene → 4,4'-Diaponeurosporene + 6 H+ in the cytosol. 4,4'-Diapophytoene:Fad Oxidoreductase (EC 1.3.8.2), no gene assigned.
- 3 FADH2 + 4,4'-Diaponeurosporene → 3 FAD + Dehydrosqualene in the cytosol. 4,4'-Diapophytoene:Fad Oxidoreductase (EC 1.3.8.o), no gene assigned.

fructan degradation
- H2O + 1F-beta-D-Fructosylsucrose ⇌ Sucrose + FRUCTOSE in the cytosol. Exo-Beta-Fructosidase (EC 3.2.1.80), no gene assigned.

poly(ribitol phosphate) wall teichoic acid biosynthesis I (B. subtilis)
- Undecaprenyl diphospho N-acetyl-glucosamine + UDP-N-acetyl-D-mannosamine ⇌ N-Acetyl-beta-D-mannosaminyl-1,4-N-acetyl-D- glucosaminyldiphosphoundecaprenol + UDP in the cytosol. Udp-N-Acetyl-D-Mannosamine:N-Acetyl-Beta-D-Glucosaminyldiphosphoundecaprenol Beta-1,4-N-Acetylmannosaminyltransferase (EC 2.4.1.187), no gene assigned.

hydrogen production I
- NAD + 2 H2 + 2 Oxidized-ferredoxins ⇌ NADH + 3 H+ + 2 Reduced-ferredoxins in the cytosol. bifurcating [FeFe] hydrogenase (EC 1.12.1.4), no gene assigned.

iron reduction and absorption
- 2 Fe2+ [extracellular] ⇌ 2 Fe2+ [cytosol]. RXN-9458.ce, no gene assigned.